# Biosynthesis of secondary metabolites - Acidianus sp. HS-5 (part 2 of 2)
KEGG pathway acih01110
Organism: Acidianus sp. HS-5 (Prokaryotes > Archaea > Thermoproteota > Acidianus)
Derived from the reference map by orthology, which does not show that the pathway is active here.

## Further reactions
- D-Mannose 1-phosphate <=> GDP-mannose. GTP + D-Mannose 1-phosphate <=> Diphosphate + GDP-mannose (R00885, EC 2.7.7.13). Catalysed by mannose-1-phosphate guanylyltransferase: HS5_25990.
- Indoleglycerol phosphate <=> Indole. Indoleglycerol phosphate <=> Indole + D-Glyceraldehyde 3-phosphate (R02340, EC 4.2.1.20). Catalysed by tryptophan synthase alpha chain: HS5_27650; tryptophan synthase beta chain: HS5_24180, HS5_27660.
- L-Methionine <=> S-Adenosyl-L-methionine. Orthophosphate + Diphosphate + S-Adenosyl-L-methionine <=> ATP + L-Methionine + H2O (R00177, EC 2.5.1.6). Catalysed by S-adenosylmethionine synthetase: HS5_19970.
- L-Aspartate 4-semialdehyde <=> (2S,4S)-4-Hydroxy-2,3,4,5-tetrahydrodipicolinate. L-Aspartate 4-semialdehyde + Pyruvate <=> (2S,4S)-4-Hydroxy-2,3,4,5-tetrahydrodipicolinate + H2O (R10147, EC 4.3.3.7). Catalysed by 4-hydroxy-tetrahydrodipicolinate synthase: HS5_18710.
- 3-Methyl-2-oxobutanoic acid <=> 2-Dehydropantoate. 5,10-Methylenetetrahydrofolate + 3-Methyl-2-oxobutanoic acid + H2O <=> Tetrahydrofolate + 2-Dehydropantoate (R01226, EC 2.1.2.11). Catalysed by 3-methyl-2-oxobutanoate hydroxymethyltransferase: HS5_14270.
- alpha-Carotene <=> Zeinoxanthin. alpha-Carotene + 2 Reduced ferredoxin + H+ + Oxygen <=> Zeinoxanthin + 2 Oxidized ferredoxin + H2O (R07530, EC 1.14.15.24). Catalysed by beta-carotene 3-hydroxylase: crtZ.
- Canthaxanthin <=> Phoenicoxanthin. Canthaxanthin + 2 Reduced ferredoxin + H+ + Oxygen <=> Phoenicoxanthin + 2 Oxidized ferredoxin + H2O (R07568, EC 1.14.15.24). Catalysed by beta-carotene 3-hydroxylase: crtZ.
- Phoenicoxanthin <=> Astaxanthin. Phoenicoxanthin + 2 Reduced ferredoxin + H+ + Oxygen <=> Astaxanthin + 2 Oxidized ferredoxin + H2O (R07572, EC 1.14.15.24). Catalysed by beta-carotene 3-hydroxylase: crtZ.
- Chorismate <=> Prephenate (R01715, EC 5.4.99.5). Catalysed by chorismate mutase / prephenate dehydrogenase: HS5_26170.
- Phenylpyruvate <=> L-Phenylalanine. L-Phenylalanine + 2-Oxoglutarate <=> Phenylpyruvate + L-Glutamate (R00694, EC 2.6.1.1, 2.6.1.9). Catalysed by aspartate aminotransferase: HS5_27590; histidinol-phosphate aminotransferase: HS5_23600, HS5_25470.
- Acetyl-CoA <=> Malonyl-CoA. ATP + Acetyl-CoA + HCO3- <=> ADP + Orthophosphate + Malonyl-CoA (R00742, EC 6.4.1.2). Catalysed by acetyl-CoA/propionyl-CoA carboxylase: HS5_09340; acetyl-CoA/propionyl-CoA carboxylase: HS5_09320; biotin carboxyl carrier protein: HS5_09330.
- Acetate <=> Acetyl-CoA. ATP + Acetate + CoA <=> AMP + Diphosphate + Acetyl-CoA (R00235, EC 6.2.1.1). Catalysed by acetyl-CoA synthetase: HS5_01170, HS5_04990, HS5_05010, HS5_17150, HS5_23980.
- Malonyl-CoA <=> Dodecanoyl-[acyl-carrier protein]. Malonyl-CoA + Acetyl-CoA <=> Dodecanoyl-[acyl-carrier protein] (R11671). Catalysed by 3-oxoacyl-[acyl-carrier protein] reductase: fabG_3 (HS5_13910), HS5_17240, HS5_18630, HS5_28380.
- L-Aspartate <=> Oxaloacetate. L-Aspartate + 2-Oxoglutarate <=> Oxaloacetate + L-Glutamate (R00355, EC 2.6.1.1). Catalysed by aspartate aminotransferase: HS5_27590.
- Glycerone phosphate <=> sn-Glycerol 1-phosphate. sn-Glycerol 1-phosphate + NAD+ <=> Glycerone phosphate + NADH + H+ (R05679, EC 1.1.1.261). Catalysed by glycerol-1-phosphate dehydrogenase [NAD(P)+]: HS5_19620.
- sn-Glycerol 1-phosphate <=> 3-(O-Geranylgeranyl)-sn-glycerol 1-phosphate. Geranylgeranyl diphosphate + sn-Glycerol 1-phosphate <=> Diphosphate + 3-(O-Geranylgeranyl)-sn-glycerol 1-phosphate (R04158, EC 2.5.1.41). Catalysed by phosphoglycerol geranylgeranyltransferase: HS5_21600.
- 3-(O-Geranylgeranyl)-sn-glycerol 1-phosphate <=> 2,3-Bis-(O-geranylgeranyl)-sn-glycerol 1-phosphate. Geranylgeranyl diphosphate + 3-(O-Geranylgeranyl)-sn-glycerol 1-phosphate <=> Diphosphate + 2,3-Bis-(O-geranylgeranyl)-sn-glycerol 1-phosphate (R04520, EC 2.5.1.42). Catalysed by geranylgeranylglycerol-phosphate geranylgeranyltransferase: HS5_25560.
- 2,3-Bis-(O-geranylgeranyl)-sn-glycerol 1-phosphate <=> CDP-2,3-bis-(O-geranylgeranyl)-sn-glycerol. CTP + 2,3-Bis-(O-geranylgeranyl)-sn-glycerol 1-phosphate <=> Diphosphate + CDP-2,3-bis-(O-geranylgeranyl)-sn-glycerol (R08966, EC 2.7.7.67). Catalysed by CDP-2,3-bis-(O-geranylgeranyl)-sn-glycerol synthase: HS5_18930.
- 2,3-Bis-(O-geranylgeranyl)-sn-glycerol 1-phosphate <=> 2,3-Bis-(O-phytanyl)-sn-glycerol 1-phosphate. 2,3-Bis-(O-phytanyl)-sn-glycerol 1-phosphate + 8 NAD+ <=> 2,3-Bis-(O-geranylgeranyl)-sn-glycerol 1-phosphate + 8 NADH + 8 H+ (R10325, EC 1.3.1.101). Catalysed by digeranylgeranylglycerophospholipid reductase: HS5_09650.
- 2,3-Bis-(O-geranylgeranyl)-sn-glycerol 1-phosphate <=> 2,3-Bis-(O-phytanyl)-sn-glycerol 1-phosphate. 2,3-Bis-(O-phytanyl)-sn-glycerol 1-phosphate + 8 NADP+ <=> 2,3-Bis-(O-geranylgeranyl)-sn-glycerol 1-phosphate + 8 NADPH + 8 H+ (R10326, EC 1.3.1.101). Catalysed by digeranylgeranylglycerophospholipid reductase: HS5_09650.
- 2,3-Bis-(O-geranylgeranyl)-sn-glycerol 1-phosphate <=> 2,3-Bis-(O-phytanyl)-sn-glycerol 1-phosphate. 2,3-Bis-(O-phytanyl)-sn-glycerol 1-phosphate + Acceptor <=> 2,3-Bis-(O-geranylgeranyl)-sn-glycerol 1-phosphate + Reduced acceptor (R10331, EC 1.3.7.11). Catalysed by digeranylgeranylglycerophospholipid reductase: HS5_09650.
- Glycerone phosphate <=> sn-Glycerol 1-phosphate. sn-Glycerol 1-phosphate + NADP+ <=> Glycerone phosphate + NADPH + H+ (R05680, EC 1.1.1.261). Catalysed by glycerol-1-phosphate dehydrogenase [NAD(P)+]: HS5_19620.
- Pyruvate <=> Phosphoenolpyruvate. ATP + Pyruvate + H2O <=> AMP + Phosphoenolpyruvate + Orthophosphate (R00199, EC 2.7.9.2). Catalysed by pyruvate, water dikinase: HS5_27690.
- Pyruvate <=> Phosphoenolpyruvate. ATP + Pyruvate <=> ADP + Phosphoenolpyruvate (R00200, EC 2.7.1.40). Catalysed by pyruvate kinase: HS5_10760.
- Pyruvate <=> Acetyl-CoA. Pyruvate + CoA + NAD+ <=> Acetyl-CoA + CO2 + NADH + H+ (R00209, EC 1.2.1.104). Catalysed by dihydrolipoyl dehydrogenase: HS5_01310, HS5_13420, HS5_19060, HS5_25180.
- Pyruvate <=> Acetyl-CoA. 2 Reduced ferredoxin + Acetyl-CoA + CO2 + 2 H+ <=> 2 Oxidized ferredoxin + Pyruvate + CoA (R01196, EC 1.2.7.1, 1.2.7.11). Catalysed by pyruvate ferredoxin oxidoreductase alpha subunit: HS5_04920, HS5_07360; pyruvate ferredoxin oxidoreductase beta subunit: HS5_04910, HS5_07350; pyruvate ferredoxin oxidoreductase delta subunit: HS5_04930, HS5_07370; pyruvate ferredoxin oxidoreductase gamma subunit: HS5_04940, HS5_07380; 2-oxoglutarate/2-oxoacid ferredoxin oxidoreductase subunit alpha: HS5_13450, HS5_15880; 2-oxoglutarate/2-oxoacid ferredoxin oxidoreductase subunit beta: HS5_13440, HS5_15890.
- 4-Coumarate <=> 4-Hydroxystyrene. 4-Coumarate <=> 4-Hydroxystyrene + CO2 (R02952, EC 4.1.1.102). Catalysed by flavin prenyltransferase: HS5_20650.
- L-Tyrosine <=> 3-(4-Hydroxyphenyl)pyruvate. L-Tyrosine + 2-Oxoglutarate <=> 3-(4-Hydroxyphenyl)pyruvate + L-Glutamate (R00734, EC 2.6.1.1, 2.6.1.9). Catalysed by aspartate aminotransferase: HS5_27590; histidinol-phosphate aminotransferase: HS5_23600, HS5_25470.
- Geranylgeranyl diphosphate <=> all-trans-Hexaprenyl diphosphate. Geranylgeranyl diphosphate + 2 Isopentenyl diphosphate <=> all-trans-Hexaprenyl diphosphate + 2 Diphosphate (R09246, EC 2.5.1.82). Catalysed by hexaprenyl diphosphate synthase: HS5_09560.
- Menaquinone <=> Menaquinol. Menaquinone + H+ + NADH <=> Menaquinol + NAD+ (R02964, EC 1.6.5.2). Catalysed by NAD(P)H dehydrogenase (quinone): HS5_05140.
- Phylloquinol <=> Phylloquinone. Phylloquinone + NADH + H+ <=> Phylloquinol + NAD+ (R03816, EC 1.6.5.2). Catalysed by NAD(P)H dehydrogenase (quinone): HS5_05140.
- 2-Oxoglutarate <=> Succinyl-CoA. 2 Reduced ferredoxin + Succinyl-CoA + CO2 + 2 H+ <=> 2 Oxidized ferredoxin + 2-Oxoglutarate + CoA (R01197, EC 1.2.7.11, 1.2.7.3). Catalysed by 2-oxoglutarate/2-oxoacid ferredoxin oxidoreductase subunit alpha: HS5_13450, HS5_15880; 2-oxoglutarate/2-oxoacid ferredoxin oxidoreductase subunit beta: HS5_13440, HS5_15890.
- 2-Oxoglutarate <=> Succinyl-CoA. 2-Oxoglutarate + CoA + NAD+ <=> Succinyl-CoA + CO2 + NADH + H+ (R08549, EC 1.2.1.105). Catalysed by dihydrolipoyl dehydrogenase: HS5_01310, HS5_13420, HS5_19060, HS5_25180.
- Heme <=> Heme O. Heme + H2O + trans,trans-Farnesyl diphosphate <=> Heme O + Diphosphate (R07411, EC 2.5.1.141). Catalysed by heme o synthase: HS5_24880.
- 3-Phospho-D-glycerate <=> 3-Phospho-D-glyceroyl phosphate. ATP + 3-Phospho-D-glycerate <=> ADP + 3-Phospho-D-glyceroyl phosphate (R01512, EC 2.7.2.3). Catalysed by phosphoglycerate kinase: HS5_27100.
- 3-Phospho-D-glycerate <=> 3-Phosphonooxypyruvate. 3-Phospho-D-glycerate + NAD+ <=> 3-Phosphonooxypyruvate + NADH + H+ (R01513, EC 1.1.1.95). Catalysed by D-3-phosphoglycerate dehydrogenase / 2-oxoglutarate reductase: HS5_27500.
- L-Serine <=> Pyruvate. L-Serine <=> Pyruvate + Ammonia (R00220, EC 4.3.1.19). Catalysed by threonine dehydratase: HS5_21440.
- 2-(2'-Methylthio)ethylmalic acid <=> 3-(2'-Methylthio)ethylmalic acid (R08620, EC 4.2.1.170). Catalysed by 3-isopropylmalate/(R)-2-methylmalate dehydratase large subunit: HS5_08940.
- L-Homocysteine <=> L-Methionine. 5-Methyltetrahydropteroyltri-L-glutamate + L-Homocysteine <=> Tetrahydropteroyltri-L-glutamate + L-Methionine (R04405, EC 2.1.1.14). Catalysed by 5-methyltetrahydropteroyltriglutamate--homocysteine methyltransferase: HS5_20930, HS5_20940.
- D-Glycerate <=> 2-Phospho-D-glycerate. D-Glycerate + ATP <=> 2-Phospho-D-glycerate + ADP (R08572, EC 2.7.1.165). Catalysed by glycerate 2-kinase: HS5_19100.
- 2-Phospho-D-glycerate <=> Phosphoenolpyruvate. 2-Phospho-D-glycerate <=> Phosphoenolpyruvate + H2O (R00658, EC 4.2.1.11). Catalysed by enolase 1/2/3: HS5_27420.
- 2-Phospho-D-glycerate <=> 3-Phospho-D-glycerate (R01518, EC 5.4.2.11, 5.4.2.12). Catalysed by 2,3-bisphosphoglycerate-dependent phosphoglycerate mutase: HS5_12050; 2,3-bisphosphoglycerate-independent phosphoglycerate mutase: HS5_20830.
- Ammonia <=> L-Glutamine. L-Glutamine + H2O <=> L-Glutamate + Ammonia (R00256, EC 3.5.1.2, 6.3.5.5). Catalysed by carbamoyl-phosphate synthase large subunit: HS5_25010; carbamoyl-phosphate synthase small subunit: HS5_25020; phosphoribosylformylglycinamidine synthase subunit PurQ / glutaminase: HS5_25120.
- L-Proline <=> (S)-1-Pyrroline-5-carboxylate. L-Proline + NAD+ <=> (S)-1-Pyrroline-5-carboxylate + NADH + H+ (R01248, EC 1.5.1.2). Catalysed by pyrroline-5-carboxylate reductase: HS5_18120.
- L-Proline <=> (S)-1-Pyrroline-5-carboxylate. L-Proline + NADP+ <=> (S)-1-Pyrroline-5-carboxylate + NADPH + H+ (R01251, EC 1.5.1.2). Catalysed by pyrroline-5-carboxylate reductase: HS5_18120.
- ADP <=> ATP. ATP + H2O <=> ADP + Orthophosphate (R00086, EC 3.6.1.15). Catalysed by nucleoside-triphosphatase: HS5_15450.
- ADP <=> ATP. ATP + NDP <=> ADP + Nucleoside triphosphate (R00331, EC 2.7.4.6). Catalysed by nucleoside-diphosphate kinase: HS5_21260.
- S-Adenosylmethioninamine + Putrescine <=> Spermidine. S-Adenosylmethioninamine + Putrescine <=> 5'-Methylthioadenosine + Spermidine (R01920, EC 2.5.1.16). Catalysed by spermidine synthase: HS5_21880.
- sn-Glycerol 3-phosphate <=> Glycerone phosphate. sn-Glycerol 3-phosphate + FAD <=> Glycerone phosphate + FADH2 (R00848, EC 1.1.5.3). Catalysed by glycerol-3-phosphate dehydrogenase subunit C: HS5_24380.
- 2-Polyprenyl-6-methoxy-1,4-benzoquinone <=> 2-Polyprenyl-3-methyl-6-methoxy-1,4-benzoquinone. 2-Polyprenyl-6-methoxy-1,4-benzoquinone + S-Adenosyl-L-methionine <=> 2-Polyprenyl-3-methyl-6-methoxy-1,4-benzoquinone + S-Adenosyl-L-homocysteine (R08774). Catalysed by demethylmenaquinone methyltransferase / 2-methoxy-6-polyprenyl-1,4-benzoquinol methylase: HS5_15230.
- D-Fructose 1,6-bisphosphate <=> Glycerone phosphate + D-Glyceraldehyde 3-phosphate (R01068, EC 4.1.2.13). Catalysed by fructose 1,6-bisphosphate aldolase/phosphatase: HS5_21650; fructose-bisphosphate aldolase, class I: HS5_24710.
- D-Glyceraldehyde 3-phosphate <=> Glycerone phosphate (R01015, EC 5.3.1.1). Catalysed by triosephosphate isomerase (TIM): HS5_22770.
- D-Glyceraldehyde 3-phosphate <=> 3-Phospho-D-glyceroyl phosphate. D-Glyceraldehyde 3-phosphate + Orthophosphate + NAD+ <=> 3-Phospho-D-glyceroyl phosphate + NADH + H+ (R01061, EC 1.2.1.59). Catalysed by glyceraldehyde-3-phosphate dehydrogenase (NAD(P)+) (phosphorylating): HS5_27090.
- D-Glyceraldehyde 3-phosphate <=> 3-Phospho-D-glyceroyl phosphate. D-Glyceraldehyde 3-phosphate + Orthophosphate + NADP+ <=> 3-Phospho-D-glyceroyl phosphate + NADPH + H+ (R01063, EC 1.2.1.59). Catalysed by glyceraldehyde-3-phosphate dehydrogenase (NAD(P)+) (phosphorylating): HS5_27090.
- D-Glyceraldehyde 3-phosphate + D-Fructose 6-phosphate <=> D-Erythrose 4-phosphate + D-Xylulose 5-phosphate. D-Fructose 6-phosphate + D-Glyceraldehyde 3-phosphate <=> D-Erythrose 4-phosphate + D-Xylulose 5-phosphate (R01067, EC 2.2.1.1). Catalysed by transketolase: HS5_26180, HS5_26190.
- D-Glyceraldehyde 3-phosphate + Sedoheptulose 7-phosphate <=> D-Xylulose 5-phosphate + D-Ribose 5-phosphate. Sedoheptulose 7-phosphate + D-Glyceraldehyde 3-phosphate <=> D-Ribose 5-phosphate + D-Xylulose 5-phosphate (R01641, EC 2.2.1.1). Catalysed by transketolase: HS5_26180, HS5_26190.
- D-Ribose 5-phosphate <=> 5-Phospho-alpha-D-ribose 1-diphosphate. ATP + D-Ribose 5-phosphate <=> AMP + 5-Phospho-alpha-D-ribose 1-diphosphate (R01049, EC 2.7.6.1). Catalysed by ribose-phosphate pyrophosphokinase: HS5_26400.
- D-Ribose 5-phosphate <=> D-Ribulose 5-phosphate (R01056, EC 5.3.1.6). Catalysed by ribose 5-phosphate isomerase A: HS5_21630.
- D-Fructose 6-phosphate <=> D-Fructose 1,6-bisphosphate. D-Fructose 1,6-bisphosphate + H2O <=> D-Fructose 6-phosphate + Orthophosphate (R00762, EC 3.1.3.11). Catalysed by fructose 1,6-bisphosphate aldolase/phosphatase: HS5_21650.
- L-2-Aminoadipate <=> 2-Oxoadipate. L-2-Aminoadipate + 2-Oxoglutarate <=> 2-Oxoadipate + L-Glutamate (R01939, EC 2.6.1.39). Catalysed by 2-aminoadipate transaminase: HS5_19470.
- 2-Oxoadipate <=> Glutaryl-CoA. 2-Oxoadipate + CoA + NAD+ <=> Glutaryl-CoA + CO2 + NADH + H+ (R01933, EC 1.2.1.-). Catalysed by dihydrolipoyl dehydrogenase: HS5_01310, HS5_13420, HS5_19060, HS5_25180.
- Indole <=> L-Tryptophan. L-Serine + Indole <=> L-Tryptophan + H2O (R00674, EC 4.2.1.20). Catalysed by tryptophan synthase alpha chain: HS5_27650; tryptophan synthase beta chain: HS5_24180, HS5_27660.
- S-Adenosyl-L-methionine <=> S-Adenosylmethioninamine. S-Adenosyl-L-methionine + H+ <=> S-Adenosylmethioninamine + CO2 (R00178, EC 4.1.1.50). Catalysed by S-adenosylmethionine decarboxylase: HS5_25530, HS5_27020.
- L-Arginine <=> L-Citrulline. L-Arginine + H2O <=> L-Citrulline + Ammonia (R00552, EC 3.5.3.6). Catalysed by arginine deiminase: arcA1 (HS5_00250).
- Agmatine <=> Putrescine. Agmatine + H2O <=> Putrescine + Urea (R01157, EC 3.5.3.11). Catalysed by agmatinase: speB (HS5_17670), HS5_20580.
- Propanoyl-CoA <=> (S)-Methylmalonyl-CoA. ATP + Propanoyl-CoA + HCO3- <=> ADP + Orthophosphate + (S)-Methylmalonyl-CoA (R01859, EC 6.4.1.3). Catalysed by acetyl-CoA/propionyl-CoA carboxylase: HS5_09340; acetyl-CoA/propionyl-CoA carboxylase: HS5_09320; biotin carboxyl carrier protein: HS5_09330.
- Prephenate <=> 3-(4-Hydroxyphenyl)pyruvate. Prephenate + NAD+ <=> 3-(4-Hydroxyphenyl)pyruvate + CO2 + NADH + H+ (R01728, EC 1.3.1.12). Catalysed by chorismate mutase / prephenate dehydrogenase: HS5_26170.
- Isocitrate <=> Oxalosuccinate. Isocitrate + NADP+ <=> Oxalosuccinate + NADPH + H+ (R01899, EC 1.1.1.42). Catalysed by isocitrate dehydrogenase: HS5_12550.
- Oxalosuccinate <=> 2-Oxoglutarate. Oxalosuccinate <=> 2-Oxoglutarate + CO2 (R00268, EC 1.1.1.42). Catalysed by isocitrate dehydrogenase: HS5_12550.
- (S)-Malate <=> Fumarate. (S)-Malate <=> Fumarate + H2O (R01082, EC 4.2.1.2). Catalysed by fumarate hydratase, class II: HS5_22680.
- D-Glucose 1-phosphate <=> alpha-D-Glucose 6-phosphate (R00959, EC 5.4.2.2). Catalysed by phosphomannomutase / phosphoglucomutase: HS5_20050.
- alpha-D-Glucose 6-phosphate <=> beta-D-Glucose 6-phosphate (R02739, EC 5.3.1.9). Catalysed by glucose/mannose-6-phosphate isomerase: HS5_18560.
- alpha-D-Glucose 6-phosphate <=> beta-D-Fructose 6-phosphate (R02740, EC 5.3.1.9). Catalysed by glucose/mannose-6-phosphate isomerase: HS5_18560.
- alpha-D-Glucose 6-phosphate <=> D-Fructose 6-phosphate (R13199, EC 5.3.1.9). Catalysed by glucose/mannose-6-phosphate isomerase: HS5_18560.
- D-Glucose 1-phosphate <=> D-Glucose 6-phosphate (R08639, EC 5.4.2.2). Catalysed by phosphomannomutase / phosphoglucomutase: HS5_20050.
- D-Glucose <=> D-Glucono-1,5-lactone. D-Glucose + NADP+ <=> D-Glucono-1,5-lactone + NADPH + H+ (R07147, EC 1.1.1.359). Catalysed by aldose 1-dehydrogenase [NAD(P)+]: HS5_08840.
- D-Glucose 6-phosphate <=> D-Fructose 6-phosphate (R00771, EC 5.3.1.9). Catalysed by glucose/mannose-6-phosphate isomerase: HS5_18560.
- D-Glucose 6-phosphate <=> 1D-myo-Inositol 3-phosphate (R07324, EC 5.5.1.4). Catalysed by myo-inositol-1-phosphate synthase: HS5_25850, HS5_27680.
- 1D-myo-Inositol 3-phosphate <=> myo-Inositol. 1D-myo-Inositol 3-phosphate + H2O <=> myo-Inositol + Orthophosphate (R01187, EC 3.1.3.25). Catalysed by myo-inositol-1(or 4)-monophosphatase: HS5_10220.
- Starch <=> Maltose + Dextrin. Starch <=> Dextrin + Maltose (R02112, EC 3.2.1.1). Catalysed by alpha-amylase: HS5_10830.
- Maltodextrin <=> Maltose. Maltodextrin + H2O <=> Maltose (R11262, EC 3.2.1.1). Catalysed by alpha-amylase: HS5_10830.
- alpha,alpha-Trehalose <=> D-Glucose. alpha,alpha-Trehalose + H2O <=> 2 D-Glucose (R00010, EC 3.2.1.28). Catalysed by alpha,alpha-trehalase: HS5_15460.
- O-Succinyl-L-homoserine <=> Succinate + L-Cystathionine. O-Succinyl-L-homoserine + L-Cysteine <=> L-Cystathionine + Succinate (R03260, EC 2.5.1.48). Catalysed by cystathionine gamma-synthase: HS5_09790.
- Succinate <=> Succinyl-CoA. ATP + Succinate + CoA <=> ADP + Orthophosphate + Succinyl-CoA (R00405, EC 6.2.1.5). Catalysed by succinyl-CoA synthetase alpha subunit: HS5_00410; succinyl-CoA synthetase beta subunit: HS5_00400.
- Succinate <=> Fumarate. Quinone + Succinate <=> Hydroquinone + Fumarate (R02164, EC 1.3.5.1). Catalysed by succinate dehydrogenase flavoprotein subunit: HS5_09690; succinate dehydrogenase iron-sulfur subunit: HS5_09700, HS5_15270; succinate dehydrogenase cytochrome b subunit: HS5_09710, HS5_15280; succinate dehydrogenase membrane anchor subunit: HS5_15290; succinate dehydrogenase subunit D: HS5_09720.
- L-Threonine <=> 2-Oxobutanoate. L-Threonine <=> 2-Oxobutanoate + Ammonia (R00996, EC 4.3.1.19). Catalysed by threonine dehydratase: HS5_21440.
- Links Echinenone and 3'-Hydroxyechinenone. Echinenone + 2 Reduced ferredoxin + H+ + Oxygen <=> 3'-Hydroxyechinenone + 2 Oxidized ferredoxin + H2O (R07561, EC 1.14.15.24). Catalysed by beta-carotene 3-hydroxylase: crtZ.
- Links 3'-Hydroxyechinenone and Adonixanthin. 3'-Hydroxyechinenone + 2 Reduced ferredoxin + H+ + Oxygen <=> Adonixanthin + 2 Oxidized ferredoxin + H2O (R07569, EC 1.14.15.24). Catalysed by beta-carotene 3-hydroxylase: crtZ.
- Echinenone <=> 3-Hydroxyechinenone. Echinenone + 2 Reduced ferredoxin + H+ + Oxygen <=> 3-Hydroxyechinenone + 2 Oxidized ferredoxin + H2O (R07562, EC 1.14.15.24). Catalysed by beta-carotene 3-hydroxylase: crtZ.
- 3-Hydroxyechinenone <=> Adonixanthin. 3-Hydroxyechinenone + 2 Reduced ferredoxin + H+ + Oxygen <=> Adonixanthin + 2 Oxidized ferredoxin + H2O (R07570, EC 1.14.15.24). Catalysed by beta-carotene 3-hydroxylase: crtZ.
- Aminofructose 6-phosphate <=> Iminoerythrose 4-phosphate. Aminofructose 6-phosphate + D-Ribose 5-phosphate <=> Iminoerythrose 4-phosphate + Sedoheptulose 7-phosphate (R06590, EC 2.2.1.1). Catalysed by transketolase: HS5_26180, HS5_26190.
- AMP <=> ADP. ATP + AMP <=> 2 ADP (R00127, EC 2.7.4.3). Catalysed by adenylate kinase: HS5_22430; adenylate kinase: HS5_23490.
- L-Asparagine <=> L-Aspartate. L-Asparagine + H2O <=> L-Aspartate + Ammonia (R00485, EC 3.5.1.1). Catalysed by L-asparaginase / beta-aspartyl-peptidase: HS5_09610.
- 5-Phosphoribosylamine <=> 5-Phospho-alpha-D-ribose 1-diphosphate. 5-Phosphoribosylamine + Diphosphate + L-Glutamate <=> L-Glutamine + 5-Phospho-alpha-D-ribose 1-diphosphate + H2O (R01072, EC 2.4.2.14). Catalysed by amidophosphoribosyltransferase: HS5_25090, HS5_25100.
- Butanoyl-CoA <=> Crotonoyl-CoA. Butanoyl-CoA + FAD <=> FADH2 + Crotonoyl-CoA (R01175, EC 1.3.8.1, 1.3.8.7). Catalysed by butyryl-CoA dehydrogenase: HS5_18470; acyl-CoA dehydrogenase: HS5_15960.
- alpha-D-Glucose <=> beta-D-Glucose (R01602, EC 5.1.3.3). Catalysed by aldose 1-epimerase: HS5_06730.
- (S)-3-Hydroxybutanoyl-CoA <=> Crotonoyl-CoA. (S)-3-Hydroxybutanoyl-CoA <=> Crotonoyl-CoA + H2O (R03026, EC 4.2.1.17). Catalysed by enoyl-CoA hydratase: HS5_23710.
- (S)-2-Methylbutanoyl-CoA <=> 2-Methylbut-2-enoyl-CoA. (S)-2-Methylbutanoyl-CoA + Acceptor <=> 2-Methylbut-2-enoyl-CoA + Reduced acceptor (R03172, EC 1.3.8.1, 1.3.8.7). Catalysed by butyryl-CoA dehydrogenase: HS5_18470; acyl-CoA dehydrogenase: HS5_15960.
- 5-Phosphoribosylamine <=> 5'-Phosphoribosylglycinamide. ATP + 5-Phosphoribosylamine + Glycine <=> ADP + Orthophosphate + 5'-Phosphoribosylglycinamide (R04144, EC 6.3.4.13). Catalysed by phosphoribosylamine---glycine ligase: HS5_25080.
- 5'-Phosphoribosyl-N-formylglycinamide <=> 2-(Formamido)-N1-(5'-phosphoribosyl)acetamidine. ATP + 5'-Phosphoribosyl-N-formylglycinamide + L-Glutamine + H2O <=> ADP + Orthophosphate + 2-(Formamido)-N1-(5'-phosphoribosyl)acetamidine + L-Glutamate (R04463, EC 6.3.5.3). Catalysed by phosphoribosylformylglycinamidine synthase subunit PurQ / glutaminase: HS5_25120; phosphoribosylformylglycinamidine synthase subunit PurL: HS5_25110.
- 2-(Formamido)-N1-(5'-phosphoribosyl)acetamidine <=> Aminoimidazole ribotide. ATP + 2-(Formamido)-N1-(5'-phosphoribosyl)acetamidine <=> ADP + Orthophosphate + Aminoimidazole ribotide (R04208, EC 6.3.3.1). Catalysed by phosphoribosylformylglycinamidine cyclo-ligase: HS5_25070.
- Aminoimidazole ribotide <=> 5-Carboxyamino-1-(5-phospho-D-ribosyl)imidazole. ATP + Aminoimidazole ribotide + HCO3- <=> ADP + Orthophosphate + 5-Carboxyamino-1-(5-phospho-D-ribosyl)imidazole (R07404, EC 6.3.4.18). Catalysed by 5-(carboxyamino)imidazole ribonucleotide synthase: HS5_22800.
- 5-Carboxyamino-1-(5-phospho-D-ribosyl)imidazole <=> 1-(5-Phospho-D-ribosyl)-5-amino-4-imidazolecarboxylate (R07405, EC 5.4.99.18). Catalysed by 5-(carboxyamino)imidazole ribonucleotide mutase: HS5_22810.
- 1-(5-Phospho-D-ribosyl)-5-amino-4-imidazolecarboxylate <=> 1-(5'-Phosphoribosyl)-5-amino-4-(N-succinocarboxamide)-imidazole. ATP + 1-(5-Phospho-D-ribosyl)-5-amino-4-imidazolecarboxylate + L-Aspartate <=> ADP + Orthophosphate + 1-(5'-Phosphoribosyl)-5-amino-4-(N-succinocarboxamide)-imidazole (R04591, EC 6.3.2.6). Catalysed by phosphoribosylaminoimidazole-succinocarboxamide synthase: HS5_25130.
- 1-(5'-Phosphoribosyl)-5-amino-4-(N-succinocarboxamide)-imidazole <=> 1-(5'-Phosphoribosyl)-5-amino-4-imidazolecarboxamide. 1-(5'-Phosphoribosyl)-5-amino-4-(N-succinocarboxamide)-imidazole <=> Fumarate + 1-(5'-Phosphoribosyl)-5-amino-4-imidazolecarboxamide (R04559, EC 4.3.2.2). Catalysed by adenylosuccinate lyase: HS5_21370.
- 1-(5'-Phosphoribosyl)-5-amino-4-imidazolecarboxamide <=> 1-(5'-Phosphoribosyl)-5-formamido-4-imidazolecarboxamide. Formate + ATP + 1-(5'-Phosphoribosyl)-5-amino-4-imidazolecarboxamide <=> ADP + Orthophosphate + 1-(5'-Phosphoribosyl)-5-formamido-4-imidazolecarboxamide (R06975, EC 6.3.4.23). Catalysed by 5-formaminoimidazole-4-carboxamide-1-(beta)-D-ribofuranosyl 5'-monophosphate synthetase: HS5_21380, HS5_21390.
- 5'-Phosphoribosylglycinamide <=> 5'-Phosphoribosyl-N-formylglycinamide. Formate + ATP + 5'-Phosphoribosylglycinamide <=> ADP + Orthophosphate + 5'-Phosphoribosyl-N-formylglycinamide (R06974, EC 6.3.1.21). Catalysed by phosphoribosylglycinamide formyltransferase 2: HS5_13080.
- (2S,3S)-3-Hydroxy-2-methylbutanoyl-CoA <=> 2-Methylbut-2-enoyl-CoA. (2S,3S)-3-Hydroxy-2-methylbutanoyl-CoA <=> 2-Methylbut-2-enoyl-CoA + H2O (R04204, EC 4.2.1.17). Catalysed by enoyl-CoA hydratase: HS5_23710.
- 2-Octaprenyl-6-methoxy-1,4-benzoquinone <=> 2-Octaprenyl-3-methyl-6-methoxy-1,4-benzoquinone. 2-Octaprenyl-6-methoxy-1,4-benzoquinone + S-Adenosyl-L-methionine <=> 2-Octaprenyl-3-methyl-6-methoxy-1,4-benzoquinone + S-Adenosyl-L-homocysteine (R04990). Catalysed by demethylmenaquinone methyltransferase / 2-methoxy-6-polyprenyl-1,4-benzoquinol methylase: HS5_15230.
- Sucrose <=> D-Fructose. Sucrose + H2O <=> D-Fructose + D-Glucose (R00801, EC 3.2.1.20). Catalysed by alpha-glucosidase: HS5_02020.
- Links UDP-glucose and UDP-6-sulfoquinovose. UDP-glucose + Sulfite <=> UDP-6-sulfoquinovose + H2O (R05775, EC 3.13.1.1). Catalysed by UDP-sulfoquinovose synthase: HS5_24730.
- Prephytoene diphosphate <=> all-trans-Phytoene + Diphosphate (R07270, EC 2.5.1.32). Catalysed by 15-cis-phytoene synthase: HS5_02330.
- Enzyme N6-(dihydrolipoyl)lysine + NAD+ <=> Enzyme N6-(lipoyl)lysine + NADH + H+ (R07618, EC 1.8.1.4). Catalysed by dihydrolipoyl dehydrogenase: HS5_01310, HS5_13420, HS5_19060, HS5_25180.

## Other genes on the map
- HS5_22590: acetylaminoadipate kinase [K05828; EC 2.7.2.17, 2.7.2.19]
- HS5_22580: N-acetyl-gamma-glutamyl-phosphate reductase [K05829; EC 1.2.1.103, 1.2.1.106]
- HS5_22630: aspartate aminotransferase family protein [K05830; EC 2.6.1.118, 2.6.1.124]

## Modules complete in this genome
- Tryptophan biosynthesis, chorismate => tryptophan (M00023)
- C10-C20 isoprenoid biosynthesis, bacteria (M00364)
- C10-C20 isoprenoid biosynthesis, archaea (M00365)
- Threonine biosynthesis, aspartate => homoserine => threonine (M00018)
- C5 isoprenoid biosynthesis, mevalonate pathway (M00095)
- Lycopene biosynthesis, geranylgeranyl-PP => lycopene (M00097)
- Leucine biosynthesis, 2-oxoisovalerate => 2-oxoisocaproate (M00432)
- dTDP-L-Rha biosynthesis, Glc-1P => dTDP-L-Rha (M00793)
